One subsystem of P2_A3 (Mvgnu/glyclact), a genome-scale metabolic model of an organism or community that the file does not name: 21 reactions and 27 genes.
The model file names no subsystems; reactions are grouped by the subsystem or pathway that their identifiers have in BiGG, VMH, KEGG or MetaCyc, so a group may be only a fragment of its pathway.

reaction | equation | compartment | EC | gene rule | PMID
Acireductone dioxygenase | 1,2-Dihydroxy-5-(methylthio)pent-1-en-3-one + O2 => 4-Methylthio-2-oxobutanoate + Formate + H+ | cytosol | 1.13.11.54 | - | -
Methionine transaminase | 4-Methylthio-2-oxobutanoate + L-Glutamate <=> 2-Oxoglutarate + H+ + L-Methionine | cytosol | 2.6.1.5, 2.6.1.57 | JCDJINHA_04370 | -
Methionine adenosyltransferase | ATP + H2O + L-Methionine => S-Adenosyl-L-methionine + Phosphate + Diphosphate | cytosol | 2.5.1.6 | JCDJINHA_01554 | -
Cytosine 5 methyltransferase | S-Adenosyl-L-methionine + Cytosine <=> 5-Methylcytosine + S-Adenosyl-L-homocysteine + H+ | cytosol | 2.1.1.37 | - | -
S-adenosylhomocysteine nucleosidase | S-Adenosyl-L-homocysteine + H2O => Adenine + S-Ribosyl-L-homocysteine | cytosol | 3.2.2.9 | JCDJINHA_03226 or JCDJINHA_03227 | -
S-ribosylhomocysteine cleavage enzyme | S-Ribosyl-L-homocysteine => 4,5-dihydroxy-2,3-pentanedione + L-Homocysteine | cytosol | 4.4.1.21 | JCDJINHA_04521 | -
Autoinducer-2 kinase | ATP + 4,5-dihydroxy-2,3-pentanedione => ADP + (4S)-4-hydroxy-5-phosphonooxypentane-2,3-dione + H+ | cytosol | - | JCDJINHA_01399 | -
Phospho-AI-2 isomerase | (4S)-4-hydroxy-5-phosphonooxypentane-2,3-dione => 3-hydroxy-5-phosphonooxypentane-2,4-dione | cytosol | - | JCDJINHA_01406 | -
3-hydroxy-2,4-pentadione 5-phosphate thiolase | CoA + 3-hydroxy-5-phosphonooxypentane-2,4-dione => Acetyl-CoA + Dihydroxyacetone phosphate | cytosol | - | JCDJINHA_01405 | -
4,5-dihydroxy-2,3-pentanedione cyclization (spontaneous) | 4,5-dihydroxy-2,3-pentanedione => (2R,4S)-2-methyl-2,4-dihydroxydihydrofuran-3-one | cytosol | - | none (spontaneous) | -
(2R,4S)-2-methyl-2,3,3,4-tetrahydroxytetrahydrofuran synthesis (spontaneous) | H2O + (2R,4S)-2-methyl-2,4-dihydroxydihydrofuran-3-one => (2R,4S)-2-methyl-2,3,3,4-tetrahydroxytetrahydrofuran | cytosol | - | none (spontaneous) | -
Cystathionine beta synthase | L-Homocysteine + L-Serine => L-Cystathionine + H2O | cytosol | 4.2.1.22 | JCDJINHA_02247 | -
Cystathionine g lyase | L-Cystathionine + H2O => 2-Oxobutanoate + L-Cysteine + Ammonium | cytosol | 4.4.1.1 | JCDJINHA_02246 | -
O-succinylhomoserine lyase (L-cysteine) | L-Cysteine + O-Succinyl-L-homoserine => L-Cystathionine + H+ + Succinate | cytosol | 2.5.1.48 | JCDJINHA_04433 | -
Cystathionine b-lyase | L-Cystathionine + H2O => L-Homocysteine + Ammonium + Pyruvate | cytosol | 4.4.1.8 | JCDJINHA_01502 or JCDJINHA_02311 or JCDJINHA_04111 | -
Homocysteine S-methyltransferase | S-Adenosyl-L-methionine + L-Homocysteine => S-Adenosyl-L-homocysteine + H+ + L-Methionine | cytosol | 2.1.1.10 | JCDJINHA_02464 or JCDJINHA_03300 | -
Homocysteine Methyltransferase | L-Homocysteine + S-Methyl-L-methionine => H+ + 2 L-Methionine | cytosol | 2.1.1.10 | JCDJINHA_02464 | -
Methionine synthase | 5-Methyltetrahydrofolate + L-Homocysteine => H+ + L-Methionine + 5,6,7,8-Tetrahydrofolate | cytosol | 2.1.1.13 | JCDJINHA_02025 or JCDJINHA_04408 or JCDJINHA_04631 | -
Homoserine O-succinyltransferase | L-Homoserine + Succinyl-CoA => CoA + O-Succinyl-L-homoserine | cytosol | 2.3.1.46 | JCDJINHA_04413 | -
L-methionine-S-oxide reductase | L-Methionine Sulfoxide + Reduced thioredoxin => H2O + L-Methionine + Oxidized thioredoxin | cytosol | 1.8.4.13, 1.8.4.14 | JCDJINHA_02605 or JCDJINHA_04672 or (JCDJINHA_02787 and JCDJINHA_03965) or (JCDJINHA_02787 and JCDJINHA_04672) or (JCDJINHA_03169 and JCDJINHA_03965) or (JCDJINHA_03169 and JCDJINHA_04672) | -
L-methionine-R-sulfoxide reductase | L-methionine-R-sulfoxide + Reduced thioredoxin => H2O + L-Methionine + Oxidized thioredoxin | cytosol | 1.8.4.14 | JCDJINHA_02605 or JCDJINHA_03965 or JCDJINHA_04672 or (JCDJINHA_00144 and JCDJINHA_03965) or (JCDJINHA_00144 and JCDJINHA_04672) or (JCDJINHA_02136 and JCDJINHA_03965) or (JCDJINHA_02136 and JCDJINHA_04672) | -

Subsystem: Methionine Metabolism